# ABC transporters - Streptococcus pneumoniae SPNA45 (serotype 3)
KEGG pathway snu02010
Organism: Streptococcus pneumoniae SPNA45 (serotype 3) (Prokaryotes > Bacteria > Bacilli > Streptococcus)
Genes are placed on KEGG's reference pathway by orthology. The organism may not use every step.
Class: Environmental Information Processing > Membrane transport

The ATP-binding cassette (ABC) transporters form one of the largest known protein families, and are widespread in bacteria, archaea, and eukaryotes. They couple ATP hydrolysis to active transport of a wide variety of substrates such as ions, sugars, lipids, sterols, peptides, proteins, and drugs. The structure of a prokaryotic ABC transporter usually consists of three components; typically two integral membrane proteins each having six transmembrane segments, two peripheral proteins that bind and hydrolyze ATP, and a periplasmic (or lipoprotein) substrate-binding protein. Many of the genes for the three components form operons as in fact observed in many bacterial and archaeal genomes. On the other hand, in a typical eukaryotic ABC transporter, the membrane spanning protein and the ATP-binding protein are fused, forming a multi-domain protein with the membrane-spanning domain (MSD) and the nucleotide-binding domain (NBD).

## Interactions and regulation (reference wiring, genes placed by orthology)
  Orthophosphate is linked to the complex of pstB2/pstB1/pstB3 + SPNA45_00806 [pstA]/SPNA45_00124 [pstA] + SPNA45_00805 [pstC]/SPNA45_00125 [pstC] + pstS/SPNA45_00126 [pstS] (relation type not given).
  L-Glutamine is linked to the complex of glnQ1 + SPNA45_00948 [glnH] (relation type not given).
  L-Aspartate/L-Glutamate/L-Glutamine is linked to SPNA45_01496 [peb1A] (relation type not given).
  Lipo-oligosaccharide is linked to the complex of SPNA45_00482 [nodI] + SPNA45_00483 [nodJ] (relation type not given).
  Spermidine/Putrescine is linked to the complex of potA + potB + potC + potD (relation type not given).
  Fe3+ is linked to the complex of SPNA45_00421 [afuC]/SPNA45_01790 [afuC] + SPNA45_00422 [afuB] + SPNA45_00420 [afuA]/SPNA45_01789 [afuA] (relation type not given).
  L-Cystine is linked to the complex of SPNA45_00753 [tcyC] + SPNA45_00752 [tcyB] + SPNA45_01885 [tcyA] (relation type not given).
  L-Arginine/L-Lysine/L-Histidine is linked to the complex of SPNA45_01138 [artQ] + glnQ3 (relation type not given).
  Maltose/Maltodextrin is linked to msmK (relation type not given).
  Betaine/Choline/L-Proline is linked to the complex of SPNA45_00390 [opuA] + SPNA45_00391 [opuC] (relation type not given).
  Galactose oligosaccharide/Cyclomaltodextrin/Maltodextrin is linked to the complex of msmK + malD + malC + malX (relation type not given).
  L-Lysine is linked to glnQ2 (relation type not given).
  L-Valine/L-Leucine/L-Isoleucine is linked to the complex of SPNA45_01080 [livF] + SPNA45_01079 [livG] + SPNA45_01078 [livM] + SPNA45_01077 [livH] + SPNA45_01076 [livK] (relation type not given).
  Bacitracin is linked to the complex of SPNA45_01214 [braD] + SPNA45_01215 [braE] (relation type not given).
  Melibiose/Raffinose/Isomaltotriose is linked to the complex of msmK + msmF + msmE (relation type not given).
  Mannitol/D-Sorbitol is linked to msmK (relation type not given).
  D-Methionine is linked to the complex of SPNA45_01882 [metN] + SPNA45_01881 [metI] (relation type not given).
  Sucrose/Maltose/alpha,alpha-Trehalose is linked to msmK (relation type not given).
  Aldotetraouronic acid is linked to the complex of SPNA45_01946 [lplC] + SPNA45_01947 [lplB] + SPNA45_01945 [lplA] (relation type not given).
  Oligopeptide is linked to the complex of SPNA45_00364 [oppF] + SPNA45_00363 [oppD] + SPNA45_00362 [oppC] + SPNA45_00361 [oppB] + SPNA45_00693 [oppA]/SPNA45_00360 [oppA] (relation type not given).
  Cellobiose is linked to msmK (relation type not given).
  alpha-1,5-L-Arabinobiose/alpha-1,5-L-Arabinotriose/alpha-1,5-L-Arabinotetraose is linked to msmK (relation type not given).
  Chitobiose is linked to msmK (relation type not given).
  Coelichelin/Fe-enterobactin is linked to the complex of piaA + SPNA45_01327 [fepD] + SPNA45_01329 [fepC] + SPNA45_01328 [fepG] (relation type not given).
  D-Glucose/D-Mannose is linked to msmK (relation type not given).
  Adenosine/Inosine/Uridine is linked to the complex of SPNA45_01157 [bmpA] + SPNA45_01160 [nupC] + SPNA45_01158 [nupA] + SPNA45_01159 [nupB] (relation type not given).
  Zinc cation is linked to the complex of znuC + znuB + lmb/zinT (relation type not given).
  Manganese/Zinc cation is linked to the complex of mtsB + mtsC + mtsA (relation type not given).
  Biotin is linked to SPNA45_01106 [bioY] (relation type not given).
  Biotin is linked to the complex of SPNA45_01588 [ecfT]/SPNA45_02070 [ecfT]/SPNA45_01052 [ecfT] + SPNA45_02072 [ecfA1] + SPNA45_01106 [bioY] + SPNA45_02071 [ecfA2] (relation type not given).

## Genes
  SPNA45_00420: putative iron ABC transporter, solute-binding protein [K02012]
  SPNA45_01789: putative extracellular solute-binding protein (pseudogene) [K02012]
  SPNA45_00422: putative inner membrane component of ABC transporter [K02011]
  SPNA45_00421: putative iron ABC transporter, ATP-binding protein [K02010; EC 7.2.2.7]
  SPNA45_01790: probable ATP-binding component of ABC transporter [K02010; EC 7.2.2.7]
  potD (SPNA45_00818): spermidine/putrescine extracellular binding protein [K11069]
  potC (SPNA45_00817): spermidine/putrescine ABC transporter permease protein [K11070]
  potB (SPNA45_00816): putative spermidine/putrescine ABC transporter permease protein [K11071]
  potA (SPNA45_00815): putative spermidine/putrescine ABC transporter ATP-binding protein [K11072; EC 7.6.2.11]
  SPNA45_00391: ABC-type glycine betaine transport system protein [K05845]
  SPNA45_00390: ABC-type glycine betaine transport system ATP-binding protein [K05847; EC 7.6.2.9]
  msmK (SPNA45_00642): multiple sugar-binding transport ATP-binding protein [K10112; EC 7.5.2.-]
  malX (SPNA45_00103): putative maltose/maltodextrin-binding protein precursor [K15770]
  malC (SPNA45_00102): putative maltose/maltodextrin ABC transport system permease protein [K15771]
  malD (SPNA45_00101): putative maltose/maltodextrin ABC transport system permease protein [K15772]
  msmE (SPNA45_00354): multiple sugar-binding protein precursor [K10117]
  msmF (SPNA45_00355): multiple sugar-binding transport system permease protein [K10118]
  SPNA45_01945: extracellular solute-binding protein [K17318]
  SPNA45_01947: binding-protein-dependent transport system membrane protein [K17319]
  SPNA45_01946: binding-protein-dependent transport system membrane protein [K17320]
  SPNA45_01157: putative lipoprotein [K07335]
  SPNA45_01159: ABC transporter permease protein [K23535]
  SPNA45_01160: ABC transporter permease protein [K23536]
  SPNA45_01158: ABC transporter ATP-binding protein [K23537]
  pstS (SPNA45_00804): putative phosphate ABC transporter, extracellular phosphate-binding lipoprotein [K02040]
  SPNA45_00126: putative lipoprotein [K02040]
  SPNA45_00805: putative phosphate ABC transporter permease protein [K02037]
  SPNA45_00125: ABC transporter permease protein [K02037]
  SPNA45_00806: putative phosphate ABC transporter permease protein [K02038]
  SPNA45_00124: ABC transporter permease protein [K02038]
  pstB2 (SPNA45_00807): phosphate import ATP-binding protein 2 [K02036; EC 7.3.2.1]
  pstB1 (SPNA45_00808): phosphate import ATP-binding protein 1 [K02036; EC 7.3.2.1]
  pstB3 (SPNA45_00123): phosphate import ATP-binding protein 3 [K02036; EC 7.3.2.1]
  SPNA45_00948: putative glutamine ABC transporter, glutamine-binding protein/permease protein [K10036]
  glnQ1 (SPNA45_00947): putative glutamine ABC transporter, ATP-binding protein 1 [K10038; EC 7.4.2.1]
  SPNA45_01496: putative glutamine-binding protein precursor [K10039]
  SPNA45_01885: Cysteine ABC transporter, substrate-binding protein [K02424]
  SPNA45_00752: ABC transporter permease protein [K10009]
  SPNA45_00753: ABC transporter ATP-binding protein [K10010; EC 7.4.2.1]
  SPNA45_01138: putative amino acid ABC transporter permease protein [K17077]
  glnQ3 (SPNA45_01139): putative glutamine transporter, ATP-binding protein 3 [K23060; EC 7.4.2.1]
  glnQ2 (SPNA45_01606): putative putative glutamine ABC transporter, ATP-binding protein 2 [K17076]
  SPNA45_01076: branched-chain amino acid ABC transporter, amino acid-binding protein [K01999]
  SPNA45_01077: branched-chain amino acid transport system permease protein [K01997]
  SPNA45_01078: branched-chain amino acid transport system permease protein [K01998]
  SPNA45_01079: branched-chain amino acid transport ATP-binding protein [K01995]
  SPNA45_01080: branched-chain amino acid transport ATP-binding protein [K01996]
  SPNA45_01881: putative ABC transporter system permease protein [K02072]
  SPNA45_01882: putative ABC transporter ATP-binding protein [K02071]
  SPNA45_00693: putative extracellular oligopeptide-binding protein [K15580]
  SPNA45_00360: putative extracellular oligopeptide-binding protein [K15580]
  SPNA45_00361: putative oligopeptide transporter permease protein [K15581]
  SPNA45_00362: putative oligopeptide transporter permease protein [K15582]
  SPNA45_00363: putative oligopeptide transporter ATP-binding protein [K15583]
  SPNA45_00364: putative oligopeptide transporter ATP-binding protein [K10823]
  piaA (SPNA45_01326): Iron compound ABC uptake transporter substrate-binding protein PiaA [K25286]
  SPNA45_01327: putative iron-siderophore binding lipoprotein [K23186]
  SPNA45_01328: ferric siderophore ABC transporter, permease protein [K23187]
  SPNA45_01329: ferric siderophore ABC transporter, ATP-binding protein [K23188; EC 7.2.2.17, 7.2.2.-]
  lmb (SPNA45_01299): laminin binding protein [K09815]
  zinT (SPNA45_02022): Candidate zinc-binding lipoprotein ZinT [K09815]
  znuB (SPNA45_02023): Zinc ABC transporter, inner membrane permease protein ZnuB [K09816]
  znuC (SPNA45_02024): Zinc ABC transporter, ATP-binding protein ZnuC [K09817; EC 7.2.2.20]
  mtsA (SPNA45_00590): metal ABC transporter substrate-binding lipoprotein precursor [K19971]
  mtsC (SPNA45_00591): metal cation ABC transporter membrane protein [K19972]
  mtsB (SPNA45_00592): metal cation ABC transporter ATP-binding protein [K10830; EC 7.2.2.5]
  SPNA45_01106: BioY family membrane protein [K03523]
  SPNA45_01588: putative transport protein [K16785]
  SPNA45_02070: putative cobalt transport protein [K16785]
  SPNA45_01052: putative membrane protein [K16785]
  SPNA45_02072: ABC transporter ATP-binding protein [K16786; EC 7.-.-.-]
  SPNA45_02071: ABC transporter ATP-binding protein [K16787; EC 7.-.-.-]
  SPNA45_00483: ABC-type multidrug transport system, permease component [K09694]
  SPNA45_00482: ABC, transporter, ATP-binding protein [K09695]
  SPNA45_01359: hypothetical protein [K20461]
  bcrA (SPNA45_01358): Bacitracin transport ATP-binding protein bcrA [K20459]
  SPNA45_01215: ABC transporter, permease protein [K19084]
  SPNA45_01214: ABC transporter, ATP-binding protein [K19083]
  ftsX (SPNA45_01084): putative cell division protein [K09811]
  ftsE (SPNA45_01083): putative cell division ATP-binding protein [K09812]
  SPNA45_00773: putative ABC transporter [K14698; EC 7.-.-.-]
  SPNA45_00771: putative ABC transporter [K14699; EC 7.-.-.-]
  SPNA45_00772: putative membrane protein [K14699; EC 7.-.-.-]
  SPNA45_00409: ABC transporter, ATP-binding/permease protein [K18889]
  SPNA45_00410: ABC transporter, ATP-binding/permease protein [K18890]
  SPNA45_00134: ABC transporter ATP-binding membrane protein [K18891]
  SPNA45_00136: ABC transporter ATP-binding membrane protein [K18892]
  msbA (SPNA45_00845): Lipid A export ATP-binding/permease protein MsbA [K18887]
  SPNA45_00846: ABC transporter, ATP-binding/permease protein [K18888]
  SPNA45_01984: bacteriocin transport/processing ATP-binding protein [K12292; EC 3.4.22.-]
  blpA2 (SPNA45_01555): putative bacteriocin transporter C39 protease domain BlpA2 [K20344]
